Galactose metabolism - Rhodococcus sp. PD04
KEGG pathway rhpd00052
Organism: Rhodococcus sp. PD04 (Prokaryotes > Bacteria > Actinomycetota > Rhodococcus)
Genes are placed on KEGG's reference pathway by orthology. The organism may not use every step.
Only part of this genome's gene assignments is listed here.
Class: Metabolism > Carbohydrate metabolism

## UDP-Gal biosynthesis, Gal => UDP-Gal (module M00554, complete in this genome)
Step 1: alpha-D-Galactose => alpha-D-Galactose 1-phosphate. ATP + alpha-D-Galactose <=> ADP + alpha-D-Galactose 1-phosphate (R01092, EC 2.7.1.6). Catalysed by galactokinase: galK (U9J23_19335).
Step 2: alpha-D-Galactose 1-phosphate <=> UDP-alpha-D-galactose. UDP-glucose + alpha-D-Galactose 1-phosphate <=> D-Glucose 1-phosphate + UDP-alpha-D-galactose (R00955, EC 2.7.7.12). Catalysed by UDPglucose--hexose-1-phosphate uridylyltransferase: galT (U9J23_19340).

## UDP-Galf biosynthesis, UDP-Glc => UDP-Galf (module M01004, complete in this genome)
Step 1: UDP-glucose <=> UDP-alpha-D-galactose (R00291, EC 5.1.3.2). Catalysed by UDP-glucose 4-epimerase: galE (U9J23_10230), U9J23_18060.
Step 2: UDP-alpha-D-galactose <=> UDP-alpha-D-galactofuranose (R00505, EC 5.4.99.9). Catalysed by UDP-galactopyranose mutase: glf (U9J23_01035).

## Further reactions
  D-Tagatose 6-phosphate <=> D-Tagatose 1,6-bisphosphate. D-Tagatose 6-phosphate + ATP <=> D-Tagatose 1,6-bisphosphate + ADP (R03236, EC 2.7.1.11). Catalysed by 6-phosphofructokinase 2: U9J23_10955; ATP-dependent phosphofructokinase / diphosphate-dependent phosphofructokinase: U9J23_15480.
  D-Tagatose 6-phosphate <=> D-Tagatose 1,6-bisphosphate. CTP + D-Tagatose 6-phosphate <=> CDP + D-Tagatose 1,6-bisphosphate (R03237, EC 2.7.1.11). Catalysed by 6-phosphofructokinase 2: U9J23_10955.
  D-Tagatose 6-phosphate <=> D-Tagatose 1,6-bisphosphate. UTP + D-Tagatose 6-phosphate <=> UDP + D-Tagatose 1,6-bisphosphate (R03238, EC 2.7.1.11). Catalysed by 6-phosphofructokinase 2: U9J23_10955.
  D-Tagatose 6-phosphate <=> D-Tagatose 1,6-bisphosphate. ITP + D-Tagatose 6-phosphate <=> IDP + D-Tagatose 1,6-bisphosphate (R03239, EC 2.7.1.11). Catalysed by 6-phosphofructokinase 2: U9J23_10955.
  alpha-D-Glucose <=> alpha-D-Glucose 6-phosphate. ATP + alpha-D-Glucose <=> ADP + alpha-D-Glucose 6-phosphate (R01786, EC 2.7.1.2). Catalysed by glucokinase: U9J23_14570, U9J23_20575.
  Sucrose => D-Glucose + D-Fructose. Sucrose + H2O <=> D-Fructose + D-Glucose (R00801, EC 3.2.1.20). Catalysed by alpha-glucosidase: U9J23_09030.
  D-Glucose 1-phosphate <=> UDP-glucose. UTP + D-Glucose 1-phosphate <=> Diphosphate + UDP-glucose (R00289, EC 2.7.7.9). Catalysed by UTP--glucose-1-phosphate uridylyltransferase: U9J23_05225, U9J23_19790.
  D-Glucose 1-phosphate <=> alpha-D-Glucose 6-phosphate (R00959, EC 5.4.2.2). Catalysed by phosphoglucomutase: pgm (U9J23_15930).

## Modules complete in this genome
  UDP-Gal biosynthesis, Gal => UDP-Gal (M00554)
  UDP-Galf biosynthesis, UDP-Glc => UDP-Galf (M01004)
